Lactobacillus acidophilus DSM 20242 (Tjmoutinho/Lactobacillus): Pantothenate and CoA biosynthesis
Organism: Lactobacillus acidophilus DSM 20242
10 reactions and 5 genes.
The model file names no subsystems; reactions are grouped by the subsystem or pathway that their identifiers have in BiGG, VMH, KEGG or MetaCyc, so a group may be only a fragment of its pathway.

- ATP + PAN ⇌ ADP + H+ + 4-phosphopantothenate in the cytosol. ATP:pantothenate 4'-phosphotransferase (EC 2.7.1.33), encoded by 1226679_._3_._peg_._1281 or 1226679_._3_._peg_._1281.
- CTP + L-Cysteine + 4-phosphopantothenate → PPi + CMP + 2 H+ + (R)-4'-Phosphopantothenoyl-L-cysteine in the cytosol. (R)-4'-Phosphopantothenate:L-cysteine ligase (EC 6.3.2.5), encoded by 1226679_._3_._peg_._542.
- ATP + N-Pantothenoylcysteine ⇌ ADP + H+ + (R)-4'-Phosphopantothenoyl-L-cysteine in the cytosol. ATP:pantothenate 4'-phosphotransferase (EC 2.7.1.33), encoded by 1226679_._3_._peg_._1281.
- H+ + (R)-4'-Phosphopantothenoyl-L-cysteine → CO2 + Phosphopantetheine in the cytosol. N-[(R)-4'-Phosphopantothenoyl]-L-cysteine carboxy-lyase (EC 4.1.1.36), encoded by 1226679_._3_._peg_._542 and 1226679_._3_._peg_._542.
- ATP + Phosphopantetheine ⇌ PPi + Dephospho-CoA in the cytosol. ATP:pantetheine-4'-phosphate adenylyltransferase (EC 2.7.7.3), encoded by 1226679_._3_._peg_._446.
- ATP + Dephospho-CoA → ADP + CoA + H+ in the cytosol. ATP:dephospho-CoA 3'-phosphotransferase (EC 2.7.1.24), encoded by 1226679_._3_._peg_._1161.
- ATP + Pantetheine ⇌ ADP + H+ + Phosphopantetheine in the cytosol. ATP:pantothenate 4'-phosphotransferase (EC 2.7.1.33, 2.7.1.34), encoded by 1226679_._3_._peg_._1281.
- ATP + L-Cysteine + 4-phosphopantothenate → PPi + AMP + 2 H+ + (R)-4'-Phosphopantothenoyl-L-cysteine in the cytosol. (R)-4'-Phosphopantothenate:L-cysteine ligase (EC 6.3.2.5, 6.3.2.51), encoded by 1226679_._3_._peg_._542.
- H2O + 3-Methyl-2-oxobutanoate + 5-10-Methylenetetrahydrofolate ⇌ Tetrahydrofolate + 2-Dehydropantoate in the cytosol. 5,10-Methylenetetrahydrofolate:3-methyl-2-oxobutanoate hydroxymethyltransferase (EC 2.1.2.11), encoded by 1226679_._3_._peg_._1165.
- CoA + apo-ACP → Adenosine 3-5-bisphosphate + ACP in the cytosol. CoA:apo-[acyl-carrier-protein] pantetheinephosphotransferase (EC 2.7.8.-, 2.7.8.7), no gene assigned.

Genes: 1226679_._3_._peg_._542, 1226679_._3_._peg_._1161, 1226679_._3_._peg_._446, 1226679_._3_._peg_._1281, 1226679_._3_._peg_._1165